One subsystem of azospira_genomic (mishakula-group/community_sampling), a genome-scale metabolic model of an organism or community that the file does not name: 9 reactions and 7 genes.
The model file names no subsystems; reactions are grouped by the subsystem or pathway that their identifiers have in BiGG, VMH, KEGG or MetaCyc, so a group may be only a fragment of its pathway.

reaction | equation | compartment | EC | gene rule | PMID
hydrogen-carbonate:L-glutamine amido-ligase (ADP-forming, carbamate-phosphorylating) | H2O0 [oryzae_c] + 2 ATP0 [oryzae_c] + L-Glutamine0 [oryzae_c] + H2CO30 [oryzae_c] + 0.01 oryzae_CBPS_oryzae_c upper bound [fraction_reaction] -> Phosphate0 [oryzae_c] + 2 H+0 [oryzae_c] + 2 ADP0 [oryzae_c] + L-Glutamate0 [oryzae_c] + Carbamoylphosphate0 [oryzae_c] | several | 6.3.5.5, 2.7.2.9 | oryzae_NC_016616_1_3281419_3278219 and oryzae_NC_016616_1_3282553_3281447 | -
carbamoyl-phosphate:L-aspartate carbamoyltransferase | Carbamoylphosphate0 [oryzae_c] + L-Aspartate0 [oryzae_c] + 0.01 oryzae_ASPCT_oryzae_c upper bound [fraction_reaction] <-> Phosphate0 [oryzae_c] + H+0 [oryzae_c] + N-Carbamoyl-L-aspartate0 [oryzae_c] + 0.01 oryzae_ASPCT_oryzae_c lower bound [fraction_reaction] | several | 2.1.3.2 | - | -
(S)-dihydroorotate amidohydrolase | H2O0 [oryzae_c] + S-Dihydroorotate0 [oryzae_c] + 0.01 oryzae_DHORTS_oryzae_c upper bound [fraction_reaction] <-> H+0 [oryzae_c] + N-Carbamoyl-L-aspartate0 [oryzae_c] + 0.01 oryzae_DHORTS_oryzae_c lower bound [fraction_reaction] | several | 3.5.2.3 | oryzae_NC_016616_1_249903_248887 or oryzae_NC_016616_1_593866_595104 | -
orotidine-5'-phosphate carboxy-lyase (UMP-forming) | H+0 [oryzae_c] + Orotidylic acid0 [oryzae_c] + 0.01 oryzae_OMPDC_oryzae_c upper bound [fraction_reaction] -> CO20 [oryzae_c] + UMP0 [oryzae_c] | several | 4.1.1.23 | oryzae_NC_016616_1_1414153_1413335 | -
R07641 | NH30 [oryzae_c] + 2 ATP0 [oryzae_c] + H2CO30 [oryzae_c] + 0.01 oryzae_CBPSam_oryzae_c upper bound [fraction_reaction] -> Phosphate0 [oryzae_c] + 2 H+0 [oryzae_c] + 2 ADP0 [oryzae_c] + Carbamoylphosphate0 [oryzae_c] | several | 6.3.5.5, 2.7.2.9 | oryzae_NC_016616_1_3281419_3278219 and oryzae_NC_016616_1_3282553_3281447 | -
(S)-dihydroorotate:quinone oxidoreductase | S-Dihydroorotate0 [oryzae_c] + Ubiquinone-80 [oryzae_c] + 0.01 oryzae_rxn08335_oryzae_c0_oryzae_c upper bound [fraction_reaction] -> Orotate0 [oryzae_c] + Ubiquinol-80 [oryzae_c] | several | 1.3.5.2 | oryzae_NC_016616_1_3184885_3185916 | -
Orotidine-5'-phosphate:diphosphate phospho-alpha-D-ribosyl-transferase | PRPP0 [oryzae_c] + Orotate0 [oryzae_c] + 0.01 oryzae_ORPT_oryzae_c lower bound [fraction_reaction] -> PPi0 [oryzae_c] + H+0 [oryzae_c] + Orotidylic acid0 [oryzae_c] | several | 2.4.2.10 | oryzae_NC_016616_1_887118_887744 | -
dihydro or otate dehydrogenase | S-Dihydroorotate0 [oryzae_c] + Menaquinone 70 [oryzae_c] + 0.01 oryzae_rxn13690_oryzae_c0_oryzae_c upper bound [fraction_reaction] -> Orotate0 [oryzae_c] + mql70 [oryzae_c] | several | 1.3.5.2 | oryzae_NC_016616_1_3184885_3185916 | -
dihydro or otate dehydrogenase | S-Dihydroorotate0 [oryzae_c] + methylmenaquinone 70 [oryzae_c] + 0.01 oryzae_rxn13691_oryzae_c0_oryzae_c upper bound [fraction_reaction] -> Orotate0 [oryzae_c] + methymenaquinol 70 [oryzae_c] | several | 1.3.5.2 | oryzae_NC_016616_1_3184885_3185916 | -

Genes: oryzae_NC_016616_1_3281419_3278219, oryzae_NC_016616_1_3282553_3281447, oryzae_NC_016616_1_1414153_1413335, oryzae_NC_016616_1_887118_887744, oryzae_NC_016616_1_249903_248887, oryzae_NC_016616_1_593866_595104, oryzae_NC_016616_1_3184885_3185916

Subsystem: UMP biosynthesis I